One subsystem of AGORA2 Escherichia coli EC4203, a genome-scale metabolic model of Escherichia coli EC4203, version 2.01: 15 reactions and 21 genes.

- D-Erythrose 4-phosphate + H2O + NAD+ <=> 4-Phospho-D-erythronate + 2 H+ + NADH in the cytosol. Erythrose 4-phosphate dehydrogenase (EC 1.2.1.72), encoded by (ECEC4203_RS14625 or ECEC4203_RS16635) or (WP_000218480.1 or ECEC4203_RS07985).
- 4-Phospho-D-erythronate + NAD+ <=> H+ + NADH + 2-Oxo-3-hydroxy-4-phosphobutanoate in the cytosol. Erythronate 4-phosphate (4per) dehydrogenase (EC 1.1.1.290), encoded by 1005523.3.2940_3.peg.
- L-glutamate + 2-Oxo-3-hydroxy-4-phosphobutanoate <=> 2-Oxoglutarate + O-Phospho-4-hydroxy-L-threonine in the cytosol. O-Phospho-4-hydroxy-L-threonine:2-oxoglutarate aminotransferase (EC 2.6.1.52), encoded by 1005523.3.975.peg.
- H2O + O-Phospho-4-hydroxy-L-threonine => 4-Hydroxy-L-threonine + phosphate in the cytosol. 4-Hydroxy-L-threonine synthase (EC 4.2.3.1), encoded by WP_000781063.1 or ECEC4203_RS00525.
- NAD+ + O-Phospho-4-hydroxy-L-threonine <=> 2-Amino-3-oxo-4-phosphonooxybutyrate + H+ + NADH in the cytosol. NAD-dependent threonine 4-phosphate dehydrogenase (EC 1.1.1.262), encoded by 1005523.3.33_6.peg.
- 2-Amino-3-oxo-4-phosphonooxybutyrate + H+ => 3-Amino-2-oxopropyl phosphate + CO2 in the cytosol. 4-hydroxythreonine-4-phosphate dehydrogenase (EC 1.1.1.262), encoded by WP_000241259.1 or ECEC4203_RS25305.
- 3-Amino-2-oxopropyl phosphate + 1-deoxy-D-xylulose 5-phosphate => 2 H2O + H+ + Pyridoxine 5-phosphate + phosphate in the cytosol. pyridoxine 5-phosphate synthase (EC 2.6.99.2), encoded by 1005523.3.3247.peg.
- O2 + Pyridoxine 5-phosphate => Hydrogen peroxide + Pyridoxal 5-phosphate in the cytosol. Pyridoxine 5-Phosphate Oxidase (EC 1.4.3.5), encoded by 1005523.3.2058.peg.
- H2O + Pyridoxal 5-phosphate => phosphate + Pyridoxal in the cytosol. Pyridoxal 5-Phosphate Phosphatase (EC 3.1.3.74), encoded by 1005523.3.785_16.peg.
- ATP + Pyridoxal => ADP + H+ + Pyridoxal 5-phosphate in the cytosol. Pyridoxal Kinase (EC 2.7.1.35), encoded by 1005523.3.2056_11.peg or 1005523.3.3099_11.peg.
- NAD+ + Pyridoxine 5-phosphate => H+ + NADH + Pyridoxal 5-phosphate in the cytosol. pyridoxine 5-phosphate oxidase (anaerboic (EC 1.4.3.5), no gene assigned.
- NAD+ + O-Phospho-4-hydroxy-L-threonine <=> 3-Amino-2-oxopropyl phosphate + CO2 + NADH in the cytosol. 4-(phosphonooxy)threonine:NAD oxidoreductase, encoded by WP_000241259.1 or ECEC4203_RS25305.
- ATP + Pyridoxamine => ADP + H+ + Pyridoxamine 5-phosphate in the cytosol. Pyridoxamine Kinase (EC 2.7.1.35), encoded by (ECEC4203_RS10380 or ECEC4203_RS15340) or (WP_000241671.1 or ECEC4203_RS00530).
- H2O + O2 + Pyridoxamine 5-phosphate => Hydrogen peroxide + Ammonium + Pyridoxal 5-phosphate in the cytosol. Pyridoxamine 5-Phosphate Oxidase (EC 1.4.3.5), encoded by ECEC4203_RS15330.
- ATP + Pyridoxine => ADP + H+ + Pyridoxine 5-phosphate in the cytosol. Pyridoxine Kinase (EC 2.7.1.35), encoded by (ECEC4203_RS15340 or ECEC4203_RS10380) or (ECEC4203_RS00530 or WP_000241671.1).

Subsystem: Vitamin B6 metabolism